Alanine, aspartate and glutamate metabolism in an organism or community that the file does not name
Subsystem of SRR9222068.asm1 (Gibbons-Lab/2021_microbiome_course_data), a genome-scale metabolic model of an organism or community that the file does not name. It holds 3 reactions and 2 genes.
The model file names no subsystems; reactions are grouped by the subsystem or pathway that their identifiers have in BiGG, VMH, KEGG or MetaCyc, so a group may be only a fragment of its pathway.

1. 3-Aminopropanoate 2-oxoglutarate aminotransferase (3A2OA)
   2-Oxoglutarate + Beta-Alanine ⇌ L-Glutamate + Malonate semialdehyde  (cytosol)
   Genes: k79_113_2

2. MSADC
   H+ + Malonate semialdehyde ⇌ Acetaldehyde + CO2  (cytosol)

3. Aspartate 4-decarboxylase (ASP4DC), EC 4.1.1.12
   L-Aspartate + H+ → L-Alanine + CO2  (cytosol)
   Genes: k79_186_34

Genes: k79_113_2, k79_186_34